2-oxoisovalerate decarboxylation to isobutanoyl-CoA in Erythranthe guttata
Subsystem of Erythranthe_guttata_SEED_model (dengxiao01/model_contorl), a genome-scale metabolic model of Erythranthe guttata. It holds 4 reactions and 5 genes.
The model file names no subsystems; reactions are grouped by the subsystem or pathway that their identifiers have in BiGG, VMH, KEGG or MetaCyc, so a group may be only a fragment of its pathway.

1. 2-keto-isovalerate dehydrogenase (lipoamide) (rxn17206_d0), EC 1.2.4.4
   CO2 + BCAA-dehydrogenase-2MP-DH-lipoyl => H+ + 3-Methyl-2-oxobutanoate + BCAA-dehydrogenase-lipoyl  (stroma_0)
   Genes: Migut.C01090.1 or Migut.H00693.1

2. 2-keto-isovalerate dehydrogenase (lipoamide) (rxn17206_m0), EC 1.2.4.4
   CO2 + BCAA-dehydrogenase-2MP-DH-lipoyl => H+ + 3-Methyl-2-oxobutanoate + BCAA-dehydrogenase-lipoyl  (mitochondria_0)
   Genes: (Migut.C01090.1 or Migut.H00693.1) or Migut.D02576.1

3. RXN-7719 (rxn24412_m0), EC 1.8.1.4
   NAD + BCAA-dehydrogenase-DH-lipoyl <=> NADH + H+ + BCAA-dehydrogenase-lipoyl  (mitochondria_0)
   Genes: Migut.N00020.1 or Migut.G00021.1

4. dihydrolipoyl transacylase m0 (rxn17464_m0), EC 2.3.1.168
   CoA + BCAA-dehydrogenase-2MP-DH-lipoyl => Isobutyryl-CoA + BCAA-dehydrogenase-DH-lipoyl  (mitochondria_0)
   Genes: unknown gene

Genes: Migut.C01090.1, Migut.H00693.1, Migut.D02576.1, Migut.N00020.1, Migut.G00021.1